ModelinRefCondition_ump (SystemsBioinformatics/cbmpy): genome-scale metabolic model of an organism or community that the file does not name
File ModelinRefCondition_ump.xml in the GitHub repository SystemsBioinformatics/cbmpy.
Model "FAMESynFBAModel_5a03c09ddb57799ed03435916b9114e0" (cbmpy_fbc_model) generated with CBMPy (0.7.3.346) on Sun, 14 Aug 2016 00:00:17.

The model has 905 reactions, 817 metabolites and 0 genes. Metabolites by compartment: cytosol 696, periplasm 59, extracellular space 52, thylakoid lumen 10.
The model file names no subsystems; reactions are grouped by the subsystem or pathway that their identifiers have in BiGG, VMH, KEGG or MetaCyc, so a group may be only a fragment of its pathway.

Subsystems (reactions, genes):
- Cell Envelope Biosynthesis: 70, 0
- Cofactor and Prosthetic Group Biosynthesis: 67, 0
- Exchange and demand reactions: 61, 0
- Reactions with no subsystem: 47, 0
- Transport, Outer Membrane Porin: 44, 0
- Nucleotide Salvage Pathway: 40, 0
- Transport: 35, 0
- Arginine and proline metabolism: 34, 0
- Fatty acid biosynthesis: 30, 0
- Glycerophospholipid metabolism: 24, 0
- Transport, Inner Membrane: 23, 0
- Galactolipids metabolism: 23, 0
- Glycolysis / Gluconeogenesis: 22, 0
- Alternate Carbon Metabolism: 19, 0
- Tyrosine, Tryptophan, and Phenylalanine Metabolism: 19, 0
- tRNA charging: 19, 0
- Porphyrin and chlorophyll metabolism: 19, 0
- Purine and Pyrimidine Biosynthesis: 17, 0
- Oxidative Phosphorylation: 16, 0
- Valine, leucine, and isoleucine metabolism: 14, 0
- Carotenoid biosynthesis: 13, 0
- Pentose phosphate pathway: 12, 0
- Folate Metabolism: 12, 0
- Photosynthesis: 11, 0
- Inorganic Ion Transport and Metabolism: 11, 0
- Sulfolipid Biosynthesis: 10, 0
- Histidine metabolism: 10, 0
- Threonine and Lysine Metabolism: 10, 0
- Citric Acid Cycle: 7, 0
- Ubiquinone and other pterpenoids biosynthesis: 7, 0
- Alanine and Aspartate Metabolism: 6, 0
- Cysteine Metabolism: 6, 0
- Glutamate metabolism: 6, 0
- Lipopolysaccharide Biosynthesis / Recycling: 5, 0
- Pyruvate metabolism: 5, 0
- Glyoxylate and dicarboxylate metabolism: 5, 0
- Nitrogen metabolism: 5, 0
- Methionine Metabolism: 5, 0
- Vitamins and Cofactor Biosynthesis: 4, 0
- Riboflavin metabolism: 3, 0
- Starch and sucrose metabolism: 3, 0
- Fructose and mannose metabolism: 3, 0
- Terpenoid backbone biosynthesis: 3, 0
- Methylglyoxal Metabolism: 3, 0
- Anaplerotic Reactions: 3, 0
- Membrane Lipid Metabolism: 3, 0
- Peptidoglycan biosynthesis: 2, 0
- Vitamin B6 metabolism: 2, 0
- Butanoate metabolism: 2, 0
- Glyoxylate Metabolism: 2, 0
- Cofactor biosynthesis: Vitamin B12: 2, 0
- Heme Degradation: 2, 0
- PHB byosynthesis: 2, 0
- Nucleotides: 2, 0
- cyanophycin metabolism: 2, 0
- Central Metabolism: 2, 0
- Steroid biosynthesis: 2, 0
- Purine metabolism: 2, 0
- NAD Metabolism: 2, 0
- Pyrimidine metabolism: 2, 0
- Gluconeogenesis: 2, 0
- Glycine, serine, alanine, and threonine metabolism: 2, 0
- Polyprenyl Metabolism: 2, 0
- Glycogen and sucrose metabolism: 2, 0
- Tyrosine metabolism: 2, 0
- Folate biosynthesis: 2, 0
- Galactose metabolism: 2, 0
- Glutathione metabolism: 2, 0
- Glycine and Serine Metabolism: 2, 0
- Purine synthesis: 2, 0
- Transport: Thylakoid Membrane: 2, 0
- Nucleotide Metabolism: 1, 0
- Tetrahydrobiopterin: 1, 0
- ROS Detoxification: 1, 0
- Respiration: 1, 0
- Carbon fixation: 1, 0
- TCA cycle: 1, 0
- Amino Acid Metabolism: 1, 0
- Sulfur Cysteine and methionine metabolism: 1, 0
- Sterol Metabolism: 1, 0
- beta-Alanine metabolism: 1, 0
- Pyridoxine Metabolism: 1, 0
- Hydrogen production: 1, 0
- Phenylalanine metabolism: 1, 0
- Transport, Outer Membrane: 1, 0
- Cholesterol metabolism: 1, 0
- Thiamin Biosynthesis: 1, 0
- Thiamine metabolism: 1, 0
- CoA Biosynthesis: 1, 0
- Transport, extracellular: 1, 0
- Urea cycle/amino group metabolism: 1, 0
- Calvin cycle/Pentose phosphate pathway: 1, 0
- Biomass and maintenance functions: 1, 0
- IMP Biosynthesis: 1, 0
- Transport, ABC system: 1, 0
- Vitamin B12 metabolism: 1, 0
- COA SYNTHESIS: 1, 0
- Tryptophan metabolism: 1, 0
- Peptidoglycan Metabolism: 1, 0
- Cofactor and Prosthetic Group Biosynthesis, Porphyrin and Chlorophyll Metabolism: 1, 0
- Heme synthesis: 1, 0
- Inositol phosphate metabolism: 1, 0
- Terpenoid Biosynthesis: 1, 0
- Phenylalanine, tyrosine and tryptophan biosynthesis: 1, 0
- Glycerolipid metabolism: 1, 0
- Phylloquinone biosynthesis: 1, 0
- Glycine, serine and threonine metabolism: 1, 0
- Methionine and cysteine metabolism: 1, 0
- UREA CYCLE: 1, 0
- Photorespiration/Glyoxylate Degredation: 1, 0
- Aminosugar metabolism: 1, 0
- Carbohydrate Metabolism: 1, 0

Biomass reaction BiomassLipid: 0.13211 Digalactosyl-diacylglycerol(n-C16) + 0.009757 Digalactosyl-diacylglycerol(n-C16_1) + 0.00226 Digalactosyl-diacylglycerol(n-C18_0) + 0.002953 Digalactosyl-diacylglycerol(n-C18_1) + 0.002953 Digalactosyl-diacylglycerol(n-C18_1) + 0.033727 Digalactosyl-diacylglycerol(n-C18_2) + 0.073361 Digalactosyl-diacylglycerol(n-C18_3) + 0.000963 Digalactosyl-diacylglycerol(n-C18_3) + 0.00398 Digalactosyl-diacylglycerol(n-C18_4) + 0.192938 1,2-Diacyl-3-beta-D-galactosyl-sn-glycerol (n-C16) + 0.01123 1,2-Diacyl-3-beta-D-galactosyl-sn-glycerol (n-C16_1) + 0.000497 1,2-Diacyl-3-beta-D-galactosyl-sn-glycerol (n-C18_0) + 0.004602 1,2-Diacyl-3-beta-D-galactosyl-sn-glycerol (n-C18_1) + 0.004602 1,2-Diacyl-3-beta-D-galactosyl-sn-glycerol (n-C18_1) + 0.061434 1,2-Diacyl-3-beta-D-galactosyl-sn-glycerol (n-C18_2) + 0.091587 1,2-Diacyl-3-beta-D-galactosyl-sn-glycerol (n-C18_3) + 0.00046 1,2-Diacyl-3-beta-D-galactosyl-sn-glycerol (n-C18_3) + 0.002761 1,2-Diacyl-3-beta-D-galactosyl-sn-glycerol (n-C18_4) + 0.05087 Phosphatidylglycerol (dihexadecanoyl, n-C16_0) + 0.000867 Phosphatidylglycerol (dihexadec-9-enoyl, n-C16_1) + 0.001744 Phosphatidylglycerol (dioctadecanoyl, n-C18_0) + 0.003246 Phosphatidylglycerol (dioctadec-9-enoyl, n-C18_1) + 0.003246 Phosphatidylglycerol (dioctadec-enoyl, n-C18_1) + 0.032967 Phosphatidylglycerol (dioctadec-9-12-dienoyl, n-C18_2) + 6e-06 Phosphatidylglycerol (dioctadec-6-9-12-trienoyl, n-C18_3) + 0.008236 Phosphatidylglycerol (dioctadec-9-12-15-trienoyl, n-C18_3) + 6e-06 Phosphatidylglycerol (dioctadec-6-9-12-15-tetraenoyl, n-C18_4) + 0.151958 Sulfoquinovosyldiacylglycerol (n-C16_0) + 0.017555 Sulfoquinovosyldiacylglycerol (n-C16_1) + 0.003336 Sulfoquinovosyldiacylglycerol (n-C18_0) + 0.01952 Sulfoquinovosyldiacylglycerol (n-C18_1) + 0.01952 Sulfoquinovosyldiacylglycerol (n-C18_1) + 0.051887 Sulfoquinovosyldiacylglycerol (n-C18_2) + 0.001606 Sulfoquinovosyldiacylglycerol (n-C18_3) + 0.002224 Sulfoquinovosyldiacylglycerol (n-C18_3) + 6e-06 Sulfoquinovosyldiacylglycerol (n-C18_4) => Biomass Lipid

Biomass reaction BiomassProtein: 0.0849442 L-Alanine + 0.050423 L-Arginine + 0.0405602 L-Asparagine + 0.050323 L-Aspartate + 0.00996374 L-Cysteine + 0.0556556 L-Glutamine + 0.0605881 L-Glutamate + 0.0738726 Glycine + 0.018619 L-Histidine + 0.0628011 L-Isoleucine + 0.114131 L-Leucine + 0.0418688 L-Lysine + 0.0196255 L-Methionine + 0.040158 L-Phenylalanine + 0.0513274 L-Proline + 0.0580707 L-Serine + 0.0549512 L-Threonine + 0.0154991 L-Tryptophan + 0.0291865 L-Tyrosine + 0.0674315 L-Valine + 4.32 ATP + 4.32 H2O => 4.32 ADP + 4.32 Phosphate + 4.32 H+ + Biomass Protein